De Novo Triacylglycerol Biosynthesis TG(20:0/15:0/8:0) (PW140761)

Organism: Mus musculus
Category: Metabolic
Propagated by homology from PW027090

Description:
A triglyceride (TG, triacylglycerol, TAG, or triacylglyceride) is an ester derived from glycerol and three fatty acids. Triglycerides are the main constituents of body fat in humans and other animals, as well as vegetable fat. They are also present in the blood to enable the bidirectional transference of adipose fat and blood glucose from the liver, and are a major component of human skin oils. (Wikipedia) De novo biosynthesis of triglycerides is also known as the phosphatidic acid pathway, and it is mainly associated with the liver and adipose tissue. All membrane-localized enzymes are coloured dark green in the image. First, dihydroxyacetone phosphate (or glycerone phosphate) from glycolysis is used by the cytosolic enzyme glycerol-3-phosphate dehydrogenase [NAD(+)] to synthesize sn-glycerol 3-phosphate. Second, the mitochondrial outer membrane enzyme glycerol-3-phosphate acyltransferase esterifies an acyl-group to the sn-1 position of sn-glycerol 3-phosphate to form 1-acyl-sn-glycerol 3-phosphate (lysophosphatidic acid or LPA). The next three steps are localized to the endoplasmic reticulum membrane. The enzyme 1-acyl-sn-glycerol-3-phosphate acyltransferase converts LPA into phosphatidic acid (1,2-diacyl-sn-glycerol 3-phosphate) by esterifying an acyl-group to the sn-2 position of the glycerol backbone. Next, magnesium-dependent phosphatidate phosphatase catalyzes the conversion of phosphatidic acid into diacylglycerol. Last, the enzyme diacylglycerol O-acyltransferase synthesizes triacylglycerol from diacylglycerol and a fatty acyl-CoA.

Proteins:
Glycerol-3-phosphate dehydrogenase [NAD(+)], cytoplasmic (Gpd1, P13707); Glycerol-3-phosphate dehydrogenase [NAD(+)], cytoplasmic (Gpd1, Q5DTS5); Glycerol-3-phosphate acyltransferase; 1-acyl-sn-glycerol-3-phosphate acyltransferase

Genes in the diagram:
Gpam, Agpat1, Lpin1, Dgat1

Metabolites:
Coenzyme A; DG(20:0/15:0/0:0); Dihydroxyacetone phosphate; Eicosanoyl-CoA; Glycerol 3-phosphate; Hydrogen Ion; LysoPA(20:0/0:0); NAD; NADH; Octanoyl-CoA; PA(20:0/15:0); Pentadecanoyl-CoA; Phosphate; TG(20:0/15:0/8:0); Water

Reactions among these elements:
1. Dihydroxyacetone phosphate + NADH => Glycerol 3-phosphate + NAD; catalysed by Glycerol-3-phosphate dehydrogenase [NAD(+)], cytoplasmic (Gpd1)
2. Eicosanoyl-CoA + Glycerol 3-phosphate => Coenzyme A + LysoPA(20:0/0:0); catalysed by Glycerol-3-phosphate acyltransferase (Gpam)
3. LysoPA(20:0/0:0) + Pentadecanoyl-CoA => Coenzyme A + PA(20:0/15:0); catalysed by 1-Acyl-sn-glycerol-3-phosphate acyltransferase (Agpat2)
4. PA(20:0/15:0) + Water => DG(20:0/15:0/0:0) + Phosphate; catalysed by Phosphatidate phosphatase (Lpin1)
5. DG(20:0/15:0/0:0) + Octanoyl-CoA => TG(20:0/15:0/8:0) + Coenzyme A; catalysed by Diacylglycerol O-acyltransferase